EMBL GEMs Acholeplasma modicum ATCC 29102: Methylglyoxal Metabolism
Organism: Acholeplasma modicum ATCC 29102
3 reactions and 2 genes.
The model file names no subsystems; reactions are grouped by the subsystem or pathway that their identifiers have in BiGG, VMH, KEGG or MetaCyc, so a group may be only a fragment of its pathway.

reaction | equation | compartment | EC | gene rule | PMID
Hydroxyacylglutathione hydrolase | H2O + (R)-S-Lactoylglutathione -> Reduced glutathione + H+ + D-Lactate | cytosol | 3.1.2.6 | WP_051615633.1 | -
Methylglyoxal synthase | Dihydroxyacetone phosphate -> Methylglyoxal + Phosphate | cytosol | 4.2.3.3 | WP_026391519.1 (can also be spontaneous) | -
L-Lactaldehyde:NADP+ 1-oxidoreductase | H+ + Methylglyoxal + NADPH -> L-Lactaldehyde + NADP+ | cytosol | 1.2.1.49 | - | -

Genes: WP_051615633.1, WP_026391519.1